Path2Models BMID000000142389: Glycerolipid metabolism
Organism: Arthrospira platensis (strain NIES-39 / IAM M-135)
11 reactions and 9 genes.
The model assigns no subsystems; reactions are grouped by the KEGG pathway of their KEGG reaction, so a group may be only a fragment of its pathway. Arrows are two-way because the pipeline did not curate directions.

1. ATP:(R)-glycerate 3-phosphotransferase, EC 2.7.1.31
   H(+) + 3-phospho-D-glycerate + ADP <=> D-glycerate + ATP  (intracellular)
   Genes: NIES39_C02450
   KEGG R01514

2. UDP-6-sulfo-6-deoxyglucose sulfohydrolase, EC 3.13.1.1
   H2O + UDP-alpha-D-6-sulfoquinovose <=> UDP-D-glucose(2-) + HSO(3)(-)  (intracellular)
   Genes: NIES39_A06480
   KEGG R05775

3. UDPglucose:1,2-diacylglycerol 3-D-glucosyltransferase, EC 2.4.1.157
   H(+) + UDP + 3-D-Glucosyl-1,2-diacylglycerol <=> UDP-D-glucose(2-) + 1,2-diacyl-sn-glycerol  (intracellular)
   Genes: NIES39_D05590
   KEGG R02689

4. ATP:1,2-diacylglycerol 3-phosphotransferase, EC 2.7.1.107
   H(+) + a 1,2-diacylglycerol-3-phosphate + ADP <=> ATP + 1,2-diacyl-sn-glycerol  (intracellular)
   Genes: NIES39_D04410
   KEGG R02240

5. 1,2-diacyl-sn-glycerol 3-phosphate phosphohydrolase, EC 3.1.3.4, 3.1.3.81
   1,2-diacyl-sn-glycerol + phosphate <=> a 1,2-diacylglycerol-3-phosphate + H2O  (intracellular)
   Genes: NIES39_D04410
   KEGG R02239

6. acyl-CoA:1-acyl-sn-glycerol-3-phosphate 2-O-acyltransferase, EC 2.3.1.51
   a 1,2-diacylglycerol-3-phosphate + CoA <=> 1-acyl-sn-glycerol 3-phosphate + acyl-CoA  (intracellular)
   Genes: NIES39_R00770
   KEGG R02241

7. acyl-CoA:sn-glycerol-3-phosphate 1-O-acyltransferase, EC 2.3.1.15
   CoA + 1-acyl-sn-glycerol 3-phosphate <=> acyl-CoA + sn-glycerol 3-phosphate(2-)  (intracellular)
   Genes: NIES39_K03280 or NIES39_N01180
   KEGG R00851

8. ATP:glycerol 3-phosphotransferase, EC 2.7.1.30
   H(+) + sn-glycerol 3-phosphate(2-) + ADP <=> ATP + alditol  (intracellular)
   Genes: NIES39_J00350
   KEGG R00847

9. glycerol:NAD+ 2-oxidoreductase, EC 1.1.1.1, 1.1.1.14, 1.1.1.287, 1.1.1.6, 1.1.99.22
   H(+) + NADH(2-) + glycerone <=> NAD(+) + alditol  (intracellular)
   Genes: NIES39_J00020
   KEGG R01034

10. glycerol:NADP+ 2-oxidoreductase (glycerone-forming), EC 1.1.1.-, 1.1.1.156
   H(+) + glycerone + NADPH <=> NADP(+) + alditol  (intracellular)
   Genes: NIES39_J00020
   KEGG R01039

11. sn-glycerol-3-phosphate phosphohydrolase, EC 3.1.3.21
   H2O + sn-glycerol 3-phosphate(2-) <=> alditol + phosphate  (intracellular)
   Genes: NIES39_J00350
   KEGG R00841

Genes: NIES39_C02450, NIES39_A06480, NIES39_D05590, NIES39_R00770, NIES39_K03280, NIES39_N01180, NIES39_J00350, NIES39_J00020, NIES39_D04410